Path2Models BMID000000142357: Alanine, aspartate and glutamate metabolism
Organism: Chlamydia trachomatis D/SotonD6
4 reactions and 3 genes.
The model assigns no subsystems; reactions are grouped by the KEGG pathway of their KEGG reaction, so a group may be only a fragment of its pathway. Arrows are two-way because the pipeline did not curate directions.

1. L-glutamine:D-fructose-6-phosphate isomerase (deaminating) (MNXR37162_i), EC 2.6.1.16
   L-glutamine zwitterion + beta-D-fructofuranose 6-phosphate(2-) <=> 2-ammonio-2-deoxy-D-glucopyranose 6-phosphate(1-) + L-glutamate  (intracellular)
   Genes: SOTOND6_00871 or MetaCyc_GJU4_869_MONOMER
   KEGG R00768

2. L-Aspartate:2-oxoglutarate aminotransferase (MNXR32641_i), EC 2.6.1.1
   oxaloacetate + L-glutamate <=> 2-oxoglutarate + L-aspartate(1-)  (intracellular)
   Genes: MetaCyc_GJU4_672_MONOMER
   KEGG R00355

3. IMP:L-aspartate ligase (GDP-forming) (MNXR54990_i), EC 6.3.4.4
   H(+) + IMP(2-) + L-aspartate(1-) + GTP <=> 2 H(+) + GDP(2-) + N(6)-(1,2-dicarboxylatoethyl)-AMP(4-) + phosphate  (intracellular)
   KEGG R01135

4. N6-(1,2-dicarboxyethyl)AMP AMP-lyase (fumarate-forming) (MNXR514_i), EC 4.3.2.2
   AMP + fumarate(2-) <=> N(6)-(1,2-dicarboxylatoethyl)-AMP(4-)  (intracellular)
   KEGG R01083